One subsystem of AGORA 1.03 Rothia mucilaginosa DY-18, a genome-scale metabolic model of Rothia mucilaginosa DY-18: 12 reactions and 5 genes.

reaction | equation | compartment | EC | gene rule | PMID
Maltodextrin glucosidase (dextrin) | Dextrin + 5 H2O → 6 D-glucose | cytosol | - | g.2950.peg.1156 or g.2950.peg.1692 | -
beta-fructofuranosidase | H2O + Sucrose 6-phosphate → D-Fructose + D-Glucose 6-phosphate | cytosol | 3.2.1.26 | g.2950.peg.1504 | -
3 phospho D glyceroyl phosphate alpha D glucose 1 phosphate 6 phosphotransferase | 3-Phospho-D-glyceroyl phosphate + D-Glucose 1-phosphate ⇌ 3-Phospho-D-glycerate + Alpha-D-Glucose 1,6-bisphosphate | cytosol | - | g.2950.peg.1062 | -
Isomaltose 6-alpha-D-glucanohydrolase | H2O + Isomaltose, Brachiose → 2 D-glucose | cytosol | - | g.2950.peg.1692 or g.2950.peg.1156 | -
maltose-6-phosphate hydrolase | H2O + Maltose 6-phosphate → D-Glucose 6-phosphate + D-glucose | cytosol | - | - | -
Maltodextrin glucosidase (maltoheptaose) | H2O + maltoheptaose → D-glucose + Maltohexaose | cytosol | 3.2.1.20 | g.2950.peg.1692 or g.2950.peg.1156 | -
Maltodextrin glucosidase (maltohexaose) | H2O + Maltohexaose → D-glucose + maltopentaose | cytosol | 3.2.1.20 | g.2950.peg.1692 or g.2950.peg.1156 | -
Maltodextrin glucosidase (maltopentaose) | H2O + maltopentaose → D-glucose + Maltotetraose | cytosol | 3.2.1.20, 3.2.1.74 | g.2950.peg.1692 or g.2950.peg.1156 | -
Maltodextrin glucosidase (maltotetraose) | H2O + Maltotetraose → D-glucose + maltotriose | cytosol | - | g.2950.peg.1692 or g.2950.peg.1156 | -
Maltodextrin Glucosidase (Maltotriose) | H2O + maltotriose → D-glucose + Maltose | cytosol | 3.2.1.20 | g.2950.peg.1692 or g.2950.peg.1156 | -
Alpha-Glucosidase | H2O + Maltose → 2 D-glucose | cytosol | 3.2.1.20 | g.2950.peg.1156 or g.2950.peg.1692 | -
trehalose-6-phosphate hydrolase | H2O + alpha,alpha-Trehalose 6-phosphate → D-Glucose 6-phosphate + D-glucose | cytosol | 3.2.1.122, 3.2.1.93 | g.2950.peg.442 | -

Genes: g.2950.peg.1156, g.2950.peg.1692, g.2950.peg.1504, g.2950.peg.1062, g.2950.peg.442

Subsystem: Starch and sucrose metabolism